2-oxoisovalerate decarboxylation to isobutanoyl-CoA in Chlamydomonas reinhardtii
Subsystem of PlantSEED_Cre_mdl_imported_SEED_model (Fxe/biomodels), a genome-scale metabolic model of Chlamydomonas reinhardtii. It holds 4 reactions and 10 genes.
The model file names no subsystems; reactions are grouped by the subsystem or pathway that their identifiers have in BiGG, VMH, KEGG or MetaCyc, so a group may be only a fragment of its pathway.

reaction | equation | compartment | EC | gene rule | PMID
2-keto-isovalerate dehydrogenase (lipoamide) | BCAA-dehydrogenase-2MP-DH-lipoyl + CO2 → H+ + BCAA-dehydrogenase-lipoyl + 3-Methyl-2-oxobutanoate | stroma_0 | 1.2.4.4 | Cre12.g539900.t1.1_CDS or Cre12.g539900.t1.1 | -
2-keto-isovalerate dehydrogenase (lipoamide) | CO2 + BCAA-dehydrogenase-2MP-DH-lipoyl → 3-Methyl-2-oxobutanoate + H+ + BCAA-dehydrogenase-lipoyl | mitochondria_0 | 1.2.4.4 | Cre12.g539900.t1.1 or Cre12.g539900.t1.1_CDS or Cre06.g311050.t1.2_CDS or Cre06.g311050.t1.2 | -
RXN-7719 | NAD + BCAA-dehydrogenase-DH-lipoyl ⇌ NADH + H+ + BCAA-dehydrogenase-lipoyl | mitochondria_0 | 1.8.1.4 | Cre18.g749847.t2.1 or Cre18.g749847.t1.1 or Cre18.g749847.t2.1_CDS or Cre18.g749847.t1.1_CDS | -
dihydrolipoyl transacylase m0 | CoA + BCAA-dehydrogenase-2MP-DH-lipoyl → Isobutyryl-CoA + BCAA-dehydrogenase-DH-lipoyl | mitochondria_0 | 2.3.1.168 | Cre04.g228350.t1.1 or Cre04.g228350.t1.1_CDS | -